A KEGG organism pathway
Organism: Yersinia pestis Harbin35 (Prokaryotes > Bacteria > Enterobacteria > Yersinia)
Derived from the reference map by orthology, which does not show that the pathway is active here.

Interactions and regulation (reference wiring, genes placed by orthology):
* Key: -> activation, -| inhibition, => induced expression, =| repressed expression, --- binding, -+- dissociation, ..> indirect effect, -/- lost interaction, ... state change.
* CH55_1431 [glrK] -> CH55_1429 [glrR] (phosphorylation)
* CH55_1429 [glrR] =| CH55_961 [fusR] (indirect effect)
* luxS is linked to R-THMF (relation type not given)
* R-THMF is linked to lsrR (relation type not given)
* lsrR =| ccmA; lsrB; CH55_2398 [lsrC]; CH55_2399 [lsrD]; CH55_2402 [lsrF]; lsrG; lsrK; lsrR
* esaI is linked to CH55_153 [expR]/CH55_3556 [expR] via N-(3-Oxohexanoyl)-L-homoserine lactone/N-(3-Oxooctanoyl)homoserine lactone
* CH55_153 [expR]/CH55_3556 [expR] => esaI; CH55_153 [expR]/CH55_3556 [expR]; pelY
* CH55_153 [expR]/CH55_3556 [expR] =| CH55_153 [expR]/CH55_3556 [expR]
* CH55_2915 [crp] => CH55_3448 [zur]

Genes:
* luxS (CH55_1876): S-ribosylhomocysteine lyase [K07173; EC 4.4.1.21]
* hfq (CH55_3390): RNA chaperone Hfq [K03666]
* trpE (CH55_300): anthranilate synthase component I [K01657; EC 4.1.3.27]
* trpG (CH55_299): anthranilate synthase component II [K01658; EC 4.1.3.27]
* CH55_1860: 3-deoxy-7-phosphoheptulonate synthase [K01626; EC 2.5.1.54]
* CH55_3892: 3-deoxy-7-phosphoheptulonate synthase [K01626; EC 2.5.1.54]
* CH55_487: 3-deoxy-7-phosphoheptulonate synthase [K01626; EC 2.5.1.54]
* CH55_1431: HAMP domain protein [K07711; EC 2.7.13.3]
* CH55_1429: AAA domain family protein [K07715]
* CH55_237: flagellar transcriptional activator family protein [K02403]
* flhC (CH55_238): flagellar transcriptional regulator FlhC [K02402]
* kdpE (CH55_1481): KDP operon transcriptional regulatory protein kdpE [K07667]
* CH55_961: bacterial regulatory s, luxR family protein [K20264]
* lsrB (CH55_2401): autoinducer 2-binding protein lsrB [K10555]
* CH55_2398: branched-chain amino acid transport system / permease component family protein [K10556]
* CH55_2399: branched-chain amino acid transport system / permease component family protein [K10557]
* ccmA (CH55_2397): heme ABC exporter, ATP-binding protein CcmA [K10558]
* lsrK (CH55_2394): autoinducer 2 kinase LsrK [K11216; EC 2.7.1.189]
* lsrR (CH55_2395): transcriptional regulator lsrR [K11531]
* CH55_2402: hypothetical protein [K08321; EC 2.3.1.245]
* lsrG (CH55_2403): autoinducer 2-degrading protein lsrG [K11530; EC 5.3.1.32]
* CH55_80: putative protein RhiA [K20268]
* CH55_3976: bacterial extracellular solute-binding family protein [K02055]
* CH55_708: bacterial extracellular solute-binding family protein [K02055]
* CH55_3978: binding--dependent transport system inner membrane component family protein [K02053]
* CH55_707: binding--dependent transport system inner membrane component family protein [K02053]
* CH55_3977: binding--dependent transport system inner membrane component family protein [K02054]
* CH55_706: binding--dependent transport system inner membrane component family protein [K02054]
* CH55_3973: polyamine ABC transporter, ATP-binding family protein [K02052]
* CH55_705: ABC transporter family protein [K02052]
* CH55_3207: receptor ligand binding region family protein [K01999]
* livH (CH55_3208): high-affinity branched-chain amino acid transport system permease protein livH [K01997]
* CH55_3209: branched-chain amino acid transport system / permease component family protein [K01998]
* CH55_3210: ABC transporter family protein [K01995]
* livF (CH55_3211): high-affinity branched-chain amino acid transport ATP-binding protein LivF [K01996]
* esaI (CH55_152): acyl-homoserine-lactone synthase [K22956; EC 2.3.1.184]
* esaI (CH55_3555): acyl-homoserine-lactone synthase [K22956; EC 2.3.1.184]
* CH55_153: bacterial regulatory s, luxR family protein [K19734]
* CH55_3556: bacterial regulatory s, luxR family protein [K19734]
* pelY (CH55_2674): periplasmic pectate lyase [K01728; EC 4.2.2.2]
* CH55_2277: AMP-binding enzyme family protein [K01897; EC 6.2.1.3]
* CH55_661: AMP-binding enzyme family protein [K01897; EC 6.2.1.3]
* CH55_2915: bacterial regulatory s, crp family protein [K10914]
* CH55_3448: ferric uptake regulator family protein [K09823]
* ribA (CH55_313): GTP cyclohydrolase-2 [K01497; EC 3.5.4.25]
* ribD (CH55_1760): riboflavin biosynthesis protein RibD [K11752; EC 3.5.4.26, 1.1.1.193]
* CH55_2064: efflux transporter, outer membrane factor (OMF) lipo, NodT family protein [K18139]
* oppA3 (CH55_273): periplasmic oligopeptide-binding protein [K15580]
* mppA (CH55_416): periplasmic murein peptide-binding protein [K15580]
* oppB (CH55_274): oligopeptide transport system permease protein oppB [K15581]
* oppC (CH55_275): oligopeptide transport system permease protein oppC [K15582]
* CH55_276: hypothetical protein [K15583]
* CH55_277: hypothetical protein [K10823]
* CH55_1512: bacterial extracellular solute-binding s, 5 Middle family protein [K02035]
* CH55_2030: bacterial extracellular solute-binding s, 5 Middle family protein [K02035]
* CH55_1511: binding--dependent transport system inner membrane component family protein [K02033]
* CH55_2032: binding--dependent transport system inner membrane component family protein [K02033]
* CH55_1510: binding--dependent transport system inner membrane component family protein [K02034]
* CH55_2033: binding--dependent transport system inner membrane component family protein [K02034]
* CH55_1509: ABC transporter family protein [K02031]
* CH55_2034: ABC transporter family protein [K02031]
* CH55_1508: ABC transporter family protein [K02032]
* CH55_2035: ABC transporter family protein [K02032]
* yidC (CH55_2784): membrane protein insertase, YidC/Oxa1 family [K03217]
* secE (CH55_3273): preprotein translocase, SecE subunit [K03073]
* secG (CH55_3335): preprotein translocase, SecG subunit [K03075]
* secY (CH55_2968): preprotein translocase, SecY subunit [K03076]
* yajC (CH55_1767): preprotein translocase, YajC subunit [K03210]
* secA (CH55_2301): preprotein translocase, SecA subunit [K03070; EC 7.4.2.8]
* ftsY (CH55_3201): signal recognition particle-docking protein FtsY [K03110]
* secB (CH55_3028): protein-export chaperone SecB [K03071]
* ffh (CH55_1872): signal recognition particle protein [K03106; EC 3.6.5.4]

Compounds on the reference map, across all species:
Oxygen; Orthophosphate; Sulfate; Succinate semialdehyde; 4-Aminobutanoate; L-Noradrenaline; L-Adrenaline; L-Fucose; N-Butyryl-L-homoserine lactone; N-(3-Oxooctanoyl)homoserine lactone; N-Heptanoylhomoserine lactone; N-(3-Hydroxy-7-cis-tetradecenoyl)homoserine lactone; 2-Heptyl-3-hydroxy-quinolone; AI-2; 3',5'-Cyclic diGMP; CAI-1; N-Acyl-L-homoserine lactone; cis-11-Methyl-2-dodecenoic acid; 2-Heptyl-4(1H)-quinolone; N-(4-Coumaroyl)-L-homoserine lactone; (4S)-4-Hydroxy-5-phosphooxypentane-2,3-dione; N-(3-Hydroxybutanoyl)-L-homoserine lactone; N-Hexanoyl-L-homoserine lactone; N-(3-Oxohexanoyl)-L-homoserine lactone; N-Octanoyl-L-homoserine lactone; N-3-Hydroxyoctanoyl-L-homoserine lactone; N-3-Oxo-dodecanoyl-L-homoserine lactone; cis-2-Dodecenoic acid; AIP-1; CSP; CSP; Blp; SHP2; SHP3; cCF10; iCF10; cAD1; iAD1; ComX pheromone; PhrA pentapeptide; PhrC pentapeptide; PhrE pentapeptide; PhrF pentapeptide; PhrG pentapeptide; PhrH pentapeptide; PhrK pentapeptide; NprX peptide; PapR peptide; AIP-2; AIP-3; AIP-4; AgrD peptide; AgrD1 peptide; GBAP; R-THMF

The pathway described above: Quorum sensing - Yersinia pestis Harbin35
KEGG pathway ypj02024
Class: Cellular Processes > Cellular community - prokaryotes

Quorum sensing (QS) is a regulatory system that allows bacteria to share information about cell density and adjust gene expression accordingly. All QS bacteria produce and release chemical signal molecules called autoinducers (AIs) that increase in concentration as a function of cell density. The most commonly studied AIs belong to one of the following three categories: acylated homoserine lactones, also referred to as AI-1, used by Gram-negative bacteria; peptide signals, used by Gram-positive bacteria; and AI-2, used by both Gram-negative and Gram-positive bacteria. QS can be divided into at least 4 steps: production of AIs by the bacterial cell; release of AIs, either actively or passively, into the surrounding environment; recognition of AIs by specific receptors; and leading to changes in gene regulation once they exceed a threshold concentration. The processes controlled by QS include virulence, competence, conjugation, antibiotic production, motility, sporulation, and biofilm formation.

Related pathways:
* Flagellar assembly
